Isoquinoline alkaloid biosynthesis in Bacillus coagulans 36D1
Subsystem of Path2Models BMID000000141811, a genome-scale metabolic model of Bacillus coagulans 36D1. It holds 2 reactions and 3 genes.
The model assigns no subsystems; reactions are grouped by the KEGG pathway of their KEGG reaction, so a group may be only a fragment of its pathway. Arrows are two-way because the pipeline did not curate directions.

- 2-oxoglutarate + L-tyrosine zwitterion <=> 3-(4-hydroxyphenyl)pyruvate + L-glutamate in the intracellular. L-tyrosine:2-oxoglutarate aminotransferase (EC 2.6.1.1, 2.6.1.5, 2.6.1.57, 2.6.1.9), encoded by Bcoa_0576 or Bcoa_2989 or Bcoa_2964.
- H(+) + H2O + dioxygen + L-tyrosine zwitterion <=> H(+) + NH4(+) + 3-(4-hydroxyphenyl)pyruvate + hydrogen peroxide in the intracellular. L-Tyrosine:oxygen oxidoreductase (deaminating) (EC 1.4.3.2), encoded by Bcoa_0576 or Bcoa_2964 or Bcoa_2989.